Reactions with no subsystem in Veillonella seminalis (metagenomic species pangenome msp_0923) (part 2 of 2)
Subsystem of Gut microbiome atlas model msp_0923, a genome-scale metabolic model of Veillonella seminalis (metagenomic species pangenome msp_0923). It holds 415 reactions.

reaction | equation | compartment | EC | gene rule | PMID
rxn03462: Gal-beta1->3GalNAc-beta1->4Gal-beta1->4Glc-beta1->1'Cer | H2O + GA1 => Galactose + GA2 | cytosol | 3.2.1.23 | - | -
rxn02495: beta-D-Galactosyl-1,4-beta-D-glucosylceramide | H2O + GA2 => N-Acetyl-D-chondrosamine + LacCer | cytosol | 3.2.1.52 | - | -
rxn03465: Acylneuraminyl hydrolase | H2O + GQ1 => Neu5Ac + GT1b | cytosol | 3.2.1.18 | - | -
rxn03467 | H2O + GT1b => Neu5Ac + GD1b | cytosol | 3.2.1.18 | - | -
rxn03524: Mercaptoethanol:cyanide sulfurtransferase | HCN + Thioglycol <=> H+ + Ethanol + Thiocyanate | cytosol | 2.8.1.2 | - | -
rxn03548 | trans-3-Chloro-2-propene-1-ol => 2 H+ + 3-Chloroallyl aldehyde | cytosol | 1.1.1.1 | - | -
rxn03549 | cis-3-Chloro-2-propene-1-ol => 2 H+ + 3-Chloroallyl aldehyde | cytosol | 1.1.1.1 | - | -
rxn03891: trans-hexaprenyltranstransferase | Isopentenyldiphosphate + all-trans-Hexaprenyl diphosphate => PPi + all-trans-Heptaprenyl diphosphate | cytosol | 2.5.1.30 | - | -
rxn03902: UDPMurAc(oyl-L-Ala-D-gamma-Glu-L-Lys-D-Ala-D-Ala):undecaprenyl- | Undecaprenylphosphate + UDP-N-acetylmuramoyl-L-alanyl-D-glutamyl-L-lysyl-D-alanyl-D-alanine <=> UMP + N-acetylmuramoyl-L-alanyl-D-glutamyl-L-lysyl-D-alanyl-D-alanine-diphosphoundecaprenol | cytosol | 2.7.8.13 | - | -
rxn03405: UDP-N-acetylglucosamine-N-acetylmuramyl-(pentapeptide)pyrophosphoryl-undecaprenol N-acetylglucosamine transferase | UDP-N-acetylglucosamine + N-acetylmuramoyl-L-alanyl-D-glutamyl-L-lysyl-D-alanyl-D-alanine-diphosphoundecaprenol <=> UDP + Undecaprenyl-diphospho-N-acetylmuramoyl-(N-acetylglucosamine)-L-alanyl-D-glutamyl-L-lysyl-D-alanyl-D-alanine | cytosol | 2.4.1.227 | - | -
rxn03406: Undecaprenyl-diphospho-N-acetylmuramoyl-(N-acetylglucosamine)- | ATP + NH3 + Undecaprenyl-diphospho-N-acetylmuramoyl-(N-acetylglucosamine)-L-alanyl-D-glutamyl-L-lysyl-D-alanyl-D-alanine => ADP + Phosphate + H+ + Undecaprenyl-diphospho-N-acetylmuramoyl-(N-acetylglucosamine)-L-alanyl-D-glutaminyl-L-lysyl-D-alanyl-D-alanine | cytosol | 6.3.1.2 | - | -
rxn04137: L-serine:NADP+ 3-oxidoreductase | NADPH + H+ + 2-Aminomalonate semialdehyde => NADP + L-Serine | cytosol | 1.1.1.276 | - | -
rxn10111: Phosphatidylserine syntase (Ecoli) | L-Serine + CDP-diacylglycerol => CMP + phosphatidylserine (Ecoli) | cytosol | 2.7.8.8 | - | -
rxn10110: Phosphatidylserine decarboxylase (Ecoli) | H+ + phosphatidylserine (Ecoli) => CO2 + Phosphatidylethanolamine (Ecoli) | cytosol | 4.1.1.65 | - | -
rxn05030: di-trans,poly-cis-decaprenyl-diphosphate:isopentenyl-diphosphate | Isopentenyldiphosphate + all trans Decaprenyl diphosphate => PPi + Bactoprenyl diphosphate | cytosol | 2.5.1.31 | - | -
rxn08958: murein polymerizing transglycosylase 2 (three linked units) | Undecaprenyl-diphospho-N-acetylmuramoyl--N-acetylglucosamine-L-ala-D-glu-meso-2-6-diaminopimeloyl-D-ala-D-ala + two linked disacharide pentapeptide murein units (uncrosslinked, middle of chain) <=> Bactoprenyl diphosphate + three linked disacharide pentapeptide murein units (uncrosslinked, middle of chain) | cytosol | - | - | -
rxn08889: murein crosslinking transpeptidase 1A:(A2pm->D-ala) (periplasm) | three linked disacharide pentapeptide murein units (uncrosslinked, middle of chain) <=> 2 D-Alanine + three disacharide linked murein units (pentapeptide crosslinked tetrapeptide (A2pm->D-ala) tetrapeptide corsslinked tetrapeptide (A2pm->D-ala)) (middle of chain) | cytosol | - | - | -
rxn08890: murein D,D-carboxypeptidase (murein5px4p) (periplasm) | H2O + two disacharide linked murein units, pentapeptide crosslinked tetrapeptide (A2pm->D-ala) (middle of chain) <=> D-Alanine + two disacharide linked murein units, tetrapeptide corsslinked tetrapeptide (A2pm->D-ala) (middle of chain) | cytosol | 3.4.16.4 | - | -
rxn08891: murein D,D-carboxypeptidase (murein5px4px4p) (periplasm) | H2O + three disacharide linked murein units (pentapeptide crosslinked tetrapeptide (A2pm->D-ala) tetrapeptide corsslinked tetrapeptide (A2pm->D-ala)) (middle of chain) <=> D-Alanine + three disacharide linked murein units (tetrapeptide crosslinked tetrapeptide (A2pm->D-ala) & tetrapeptide corsslinked tetrapeptide (A2pm->D-ala)) (middle of chain) | cytosol | 3.4.16.4 | - | -
rxn08892: murein D,D-carboxypeptidase (murein5p5p) (periplasm) | H2O + two linked disacharide pentapeptide murein units (uncrosslinked, middle of chain) <=> D-Alanine + two linked disacharide pentapeptide and tetrapeptide murein units (uncrosslinked, middle of chain) | cytosol | 3.4.16.4 | - | -
rxn08893: murein D,D-carboxypeptidase (murein5p4p) (periplasm) | H2O + two linked disacharide pentapeptide and tetrapeptide murein units (uncrosslinked, middle of chain) <=> D-Alanine + two linked disacharide tetrapeptide murein units (uncrosslinked, middle of chain) | cytosol | 3.4.16.4 | - | -
rxn08894: murein D,D-carboxypeptidase (murein5p3p) (periplasm) | H2O + two linked disacharide pentapeptide and tripeptide murein units (uncrosslinked, middle of chain) <=> D-Alanine + two linked disacharide tetrapeptide and tripeptide murein units (uncrosslinked, middle of chain) | cytosol | 3.4.16.4 | - | -
rxn08927: murein L,D-carboxypeptidase (murein4p4p) (periplasm) | H2O + two linked disacharide tetrapeptide murein units (uncrosslinked, middle of chain) <=> D-Alanine + two linked disacharide tetrapeptide and tripeptide murein units (uncrosslinked, middle of chain) | cytosol | 3.4.17.13 | - | -
rxn08929: murein L,D-carboxypeptidase (murein4p3p) (periplasm) | H2O + two linked disacharide tetrapeptide and tripeptide murein units (uncrosslinked, middle of chain) <=> D-Alanine + two linked disacharide tripeptide murein units (uncrosslinked, middle of chain) | cytosol | 3.4.17.13 | - | -
rxn08897: murein D,D-endopeptidase (murein5px4p) (periplasm) | H2O + two disacharide linked murein units, pentapeptide crosslinked tetrapeptide (A2pm->D-ala) (middle of chain) <=> two linked disacharide pentapeptide and tetrapeptide murein units (uncrosslinked, middle of chain) | cytosol | - | - | -
rxn05050: 5'-ribonucleotide phosphohydrolase | H2O + 5'-Ribonucleotide => Phosphate + H+ + Ribonucleoside | cytosol | 3.1.3.5 | - | -
rxn05085: D-glucitol:NADP+ oxidoreductase | NADPH + H+ + L-Sorbose => NADP + Sorbitol | cytosol | 1.1.1.289 | - | -
rxn05247: FACOAL140(ISO) | ATP + CoA + H+ + fa1 => PPi + AMP + fa1coa | cytosol | 6.2.1.3 | - | -
rxn05248: FACOAL150(anteiso) | ATP + CoA + H+ + fa4 => PPi + AMP + fa4coa | cytosol | 6.2.1.3 | - | -
rxn05249: FACOAL150(ISO) | ATP + CoA + H+ + fa3 => PPi + AMP + fa3coa | cytosol | 6.2.1.3 | - | -
rxn05250: FACOAL160(ISO) | ATP + CoA + H+ + fa6 => PPi + AMP + fa6coa | cytosol | 6.2.1.3 | - | -
rxn05251: FACOAL170(anteiso) | ATP + CoA + H+ + fa12 => PPi + AMP + fa12coa | cytosol | 6.2.1.3 | - | -
rxn05252: FACOAL170(ISO) | ATP + CoA + H+ + fa11 => PPi + AMP + fa11coa | cytosol | 6.2.1.3 | - | -
rxn05778 | NADH + NH3 + 2-Oxo acid => H2O + NAD + alpha-Amino acid | cytosol | 1.4.1.1, 1.4.1.2, 1.4.1.3, 1.4.1.4, 1.4.1.5, 1.4.1.7, 1.4.1.8, 1.4.1.9, 1.4.1.10, 1.4.1.12, 1.4.1.15, 1.4.1.19, 1.4.1.20 | - | -
rxn05779 | NADPH + NH3 + 2-Oxo acid => H2O + NADP + alpha-Amino acid | cytosol | 1.4.1.1, 1.4.1.2, 1.4.1.3, 1.4.1.4, 1.4.1.5, 1.4.1.7, 1.4.1.8, 1.4.1.9, 1.4.1.10, 1.4.1.12, 1.4.1.15, 1.4.1.19, 1.4.1.20 | - | -
rxn05856: 3-Acylpyruvate acylhydrolase | H2O + 3-Acylpyruvate => Pyruvate + Carboxylic acid + H+ | cytosol | 3.7.1.5 | - | -
rxn05872: Secondary_alcohol:NAD+ oxidoreductase | NADH + H+ + Ketone => NAD + Secondary alcohol | cytosol | 1.1.1.1 | - | -
rxn05874: Orthophosphoric-monoester phosphohydrolase (alkaline optimum) | H2O + Phosphate monoester => Phosphate + Alcohol + H+ | cytosol | 3.1.3.1, 3.1.3.2 | - | -
rxn05927: Dethiobiotin:sulfur sulfurtransferase | 2 S-Adenosyl-L-methionine + S + Dethiobiotin => 2 L-Methionine + BIOT + 2 5'-Deoxyadenosine | cytosol | 2.8.1.6 | - | -
rxn05934: L-Histidinal:NAD+ oxidoreductase | 2 NADH + H+ + L-Histidine => H2O + 2 NAD + L-Histidinal | cytosol | 1.1.1.23 | - | -
rxn05962: 2-Lysophosphatidylcholine acylhydrolase | 2 H2O + Lecithin => 2 Carboxylic acid + 2 H+ + Glycerophosphocholine | cytosol | 3.1.1.5 | - | -
rxn05994: acyl-[acyl-carrier-protein]:NAD+ oxidoreductase | NADH + H+ + trans-2,3-Dehydroacyl-[acyl-carrier protein] => NAD + Acyl-[acyl-carrier protein] | cytosol | 1.3.1.9 | - | -
rxn06108: NADH:ubiquinone oxidoreductase | NADH + H+ + Q => NAD + QH2 | cytosol | 1.6.5.3 | - | -
rxn06154: Haloacetate halidohydrolase | H2O + Haloacetate <=> H+ + Glycolate + Halide | cytosol | 3.8.1.3 | - | -
rxn06182: Protein-tyrosine-phosphate phosphohydrolase | H2O + Protein tyrosine phosphate => Phosphate + H+ + Protein tyrosine | cytosol | 3.1.3.48 | - | -
rxn06285 | S-Adenosyl-L-methionine + DNA adenine => S-Adenosyl-homocysteine + H+ + DNA 6-methylaminopurine | cytosol | 2.1.1.72 | - | -
rxn06298: tRNA-uridine uracilmutase | tRNA uridine => tRNA pseudouridine | cytosol | 5.4.99.12 | - | -
rxn06328: alpha-L-fucoside fucohydrolase | H2O + alpha-L-Fucoside => Alcohol + L-Fucose | cytosol | 3.2.1.51 | - | -
rxn06347: (3R)-3-Hydroxyacyl-CoA hydro-lyase | (R)-3-Hydroxyacyl-CoA <=> H2O + cis-2,3-Dehydroacyl-CoA | cytosol | 4.2.1.17 | - | -
rxn06381: ADP-D-ribosyl-[dinitrogen reductase] ADPribosylhydrolase | H2O + ADP-D-ribosyl-[dinitrogen reductase] <=> ADP-D-ribose + [Dinitrogen reductase] | cytosol | 3.2.2.24 | - | -
rxn06394 | H2O + GM3 => Neu5Ac + LacCer | cytosol | 3.2.1.18 | - | -
rxn06459: 5,10-Methylenetetrahydrofolate:tRNA-UpsiC | 5-10-Methylenetetrahydrofolate + FADH2 + tRNA UpsiC => FAD + Tetrahydrofolate + tRNA TpsiC | cytosol | 2.1.1.74 | - | -
rxn06485: tRNA-guanine:queuine tRNA-ribosyltransferase | Base Q + tRNA guanine => H+ + Guanine + tRNA queuine | cytosol | 2.4.2.29 | - | -
rxn06489: Monoamide of a dicarboxylic acid amidohydrolase | H2O + Monoamide of a dicarboxylic acid => NH3 + Dicarboxylate | cytosol | 3.5.1.3 | - | -
rxn06525: NADH:protein-disulfide oxidoreductase | NAD + Protein dithiol => NADH + H+ + Protein disulfide | cytosol | 1.8.1.8 | - | -
rxn06526: NADPH:protein-disulfide oxidoreductase | NADP + Protein dithiol <=> NADPH + H+ + Protein disulfide | cytosol | 1.8.1.8 | - | -
rxn06584: S-(2-Hydroxyacyl)glutathione hydrolase | H2O + S-(2-Hydroxyacyl)glutathione => GSH + 2-Hydroxy carboxylate | cytosol | 3.1.2.6 | - | -
rxn08171: arsenate reductase | 2 GSH + 2 H+ + Arsenate <=> H2O + Oxidized glutathione + Arsenite | cytosol | 1.20.4.1 | - | -
rxn06624: Aminoacyl-tRNA aminoacylhydrolase | H2O + N-Substituted aminoacyl-tRNA => H+ + tRNA + N-Substituted amino acid | cytosol | 3.1.1.29 | - | -
rxn06701: Digalactosyl-diacylglycerol galactohydrolase | H2O + DGDG => Galactose + MGDG | cytosol | 3.2.1.22 | - | -
rxn06760 | H2O + GD1a => Neu5Ac + GM1 | cytosol | 3.2.1.18 | - | -
rxn06751: D-Galactosyl-N-acetyl-D-galactosaminyl-(N-acetylneuraminyl)-D- | H2O + GM1 => Galactose + GM2 | cytosol | 3.2.1.23 | - | -
rxn06752 | H2O + GM2 => Neu5Ac + GA2 | cytosol | 3.2.1.18 | - | -
rxn06823: Cyanoglycoside glucohydrolase | H2O + Cyanoglycoside => D-Glucose + Cyanohydrin | cytosol | 3.2.1.21 | - | -
rxn06889 | cis-3-Chloro-2-propene-1-ol => 2 H+ + cis-3-Chloroallyl aldehyde | cytosol | 1.1.1.1 | - | -
rxn06947: Formyl-L-methionyl peptide amidohydrolase | H2O + Formyl-L-methionyl peptide <=> Formate + H+ + Methionyl peptide | cytosol | 3.5.1.88 | - | -
rxn06958: rubredoxin:superoxide oxidoreductase | 2 H+ + O2- + Reduced rubredoxin <=> H2O2 + Oxidized rubredoxin | cytosol | 1.15.1.2 | - | -
rxn06968: N-carbamoyl-L-amino acid amidohydrolase | H2O + H+ + N-Carbamoyl-L-amino acid <=> CO2 + NH3 + L-Amino acid | cytosol | 3.5.1.87 | - | -
rxn07056 | H2O + Amide => NH3 + Carboxylic acid | cytosol | 3.5.1.1, 3.5.1.2, 3.5.1.3, 3.5.1.4, 3.5.1.5, 3.5.1.6, 3.5.1.12, 3.5.1.19, 3.5.1.20, 3.5.1.29, 3.5.1.30, 3.5.1.35, 3.5.1.38, 3.5.1.42, 3.5.1.43, 3.5.1.44 | - | -
rxn07251: NADH:quinone oxidoreductase | NADH + H+ + Chinone => NAD + Quinol | cytosol | 1.6.5.2 | - | -
rxn07987: 3-oxoacyl-[acyl-carrier-protein] reductase (n-C12:1) | NADPH + H+ + 3-oxo-cis-dodec-5-enoyl-[acyl-carrier protein] => NADP + (R)-3-hydroxy-cis-dodec-5-enoyl-[acyl-carrier protein] | cytosol | 1.1.1.100 | - | -
rxn07989: 3-oxoacyl-[acyl-carrier-protein] reductase (n-C14:1) | NADPH + H+ + 3-oxo-cis-myristol-7-eoyl-[acyl-carrier protein] => NADP + (R)-3-hydroxy-cis-myristol-7-eoyl-[acyl-carrier protein] | cytosol | 1.1.1.100 | - | -
rxn07991: 3-oxoacyl-[acyl-carrier-protein] reductase (n-C16:1) | NADPH + H+ + 3-oxo-cis-palm-9-eoyl-[acyl-carrier protein] => NADP + (R)-3-hydroxy-cis-palm-9-eoyl-[acyl-carrier protein] | cytosol | 1.1.1.100 | - | -
rxn07992: 3-oxoacyl-[acyl-carrier-protein] reductase (n-C18:0) | NADPH + H+ + 3-Oxooctadecanoyl-[acyl-carrier protein] => NADP + R-3-Hydroxyoctadecanoyl-acyl-carrierprotein- | cytosol | 1.1.1.100 | - | -
rxn07993: 3-oxoacyl-[acyl-carrier-protein] reductase (n-C18:1) | NADPH + H+ + 3-oxo-cis-vacc-11-enoyl-[acyl-carrier protein] => NADP + (R)-3-hydroxy-cis-vacc-11-enoyl-[acyl-carrier protein] | cytosol | 1.1.1.100 | - | -
rxn07994: 3-oxoacyl-[acyl-carrier-protein] reductase (n-C4:0) | NADPH + H+ + Acetoacetyl-ACP => NADP + (R)-3-Hydroxyacyl-[acyl-carrier protein] | cytosol | 1.1.1.100 | - | -
rxn08131: 4-amino-2-methyl-5-phosphomethylpyrimidine synthetase | H2O + NAD + AIR => NADH + 2 Formate + 4 H+ + 4-Amino-5-phosphomethyl-2-methylpyrimidine | cytosol | - | - | -
rxn08180: Biotin synthase | S-Adenosyl-L-methionine + S + Dethiobiotin => L-Methionine + H+ + BIOT + 5'-Deoxyadenosine | cytosol | 2.8.1.6 | - | -
rxn08294: diacylglycerol kinase (n-C12:0) | ATP + 1,2-Diacyl-sn-glycerol didodecanoyl => ADP + 1,2-didodecanoyl-sn-glycerol 3-phosphate | cytosol | 2.7.1.107 | - | -
rxn08295: diacylglycerol kinase (n-C14:0) | ATP + 1,2-Diacyl-sn-glycerol ditetradecanoyl => ADP + 1,2-ditetradecanoyl-sn-glycerol 3-phosphate | cytosol | 2.7.1.107 | - | -
rxn08296: diacylglycerol kinase (n-C14:1) | ATP + 1,2-Diacyl-sn-glycerol ditetradec-7-enoyl => ADP + 1,2-ditetradec-7-enoyl-sn-glycerol 3-phosphate | cytosol | 2.7.1.107 | - | -
rxn08297: diacylglycerol kinase (n-C16:0) | ATP + 1,2-Diacyl-sn-glycerol dihexadecanoyl => ADP + 1,2-dihexadecanoyl-sn-glycerol 3-phosphate | cytosol | 2.7.1.107 | - | -
rxn08298: diacylglycerol kinase (n-C16:1) | ATP + 1,2-Diacyl-sn-glycerol dihexadec-9-enoyl => ADP + 1,2-dihexadec-9-enoyl-sn-glycerol 3-phosphate | cytosol | 2.7.1.107 | - | -
rxn08299: diacylglycerol kinase (n-C18:0) | ATP + 1,2-Diacyl-sn-glycerol dioctadecanoyl => ADP + 1,2-dioctadecanoyl-sn-glycerol 3-phosphate | cytosol | 2.7.1.107 | - | -
rxn08300: diacylglycerol kinase (n-C18:1) | ATP + 1,2-Diacyl-sn-glycerol dioctadec-11-enoyl => ADP + 1,2-dioctadec-11-enoyl-sn-glycerol 3-phosphate | cytosol | 2.7.1.107 | - | -
rxn08386: enoyl-[acyl-carrier-protein] reductase (NADH) (n-C12:1) | NADH + H+ + trans-3-cis-5-dodecenoyl-[acyl-carrier protein] => NAD + cis-dodec-5-enoyl-[acyl-carrier protein] | cytosol | 1.3.1.9 | - | -
rxn08390: enoyl-[acyl-carrier-protein] reductase (NADH) (n-C14:1) | NADH + H+ + trans-3-cis-7-myristoleoyl-[acyl-carrier protein] => NAD + Tetradecenoyl-ACP | cytosol | 1.3.1.9 | - | -
rxn08394: enoyl-[acyl-carrier-protein] reductase (NADH) (n-C16:1) | NADH + H+ + trans-3-cis-9-palmitoleoyl-[acyl-carrier protein] => NAD + Hexadecenoyl-ACP | cytosol | 1.3.1.9 | - | -
rxn08396: enoyl-[acyl-carrier-protein] reductase (NADH) (n-C18:0) | NADH + H+ + trans-octadec-2-enoyl-[acyl-carrier protein] => NAD + Octadecanoyl-ACP | cytosol | 1.3.1.9 | - | -
rxn08398: enoyl-[acyl-carrier-protein] reductase (NADH) (n-C18:1) | NADH + H+ + trans-3-cis-11-vacceoyl-[acyl-carrier protein] => NAD + Octadecenoyl-ACP | cytosol | 1.3.1.9 | - | -
rxn08413: 3-hydroxyacyl-CoA dehydratase (3-hydroxyoctadecanoyl-CoA) | H2O + (2E)-Octadecenoyl-CoA => (S)-3-Hydroxyoctadecanoyl-CoA | cytosol | 4.2.1.17 | - | -
rxn08448: fatty-acid-CoA ligase (decanoate transport via vectoral Co-A coupling) | ATP + CoA + H+ + Decanoate => PPi + AMP + Decanoyl-CoA | cytosol | 6.2.1.3 | - | -
rxn08456: fatty-acid-CoA ligase (hexanoate transport via vectoral Co-A coupling) | ATP + CoA + H+ + Hexanoate => PPi + AMP + Hexanoyl-CoA | cytosol | 6.2.1.3 | - | -
rxn08457: fatty-acid-CoA ligase (octanoate transport via vectoral Co-A coupling) | ATP + CoA + H+ + octanoate => PPi + AMP + Octanoyl-CoA | cytosol | 6.2.1.3 | - | -
rxn08668: Glycerophosphodiester phosphodiesterase (Glycerophosphoserine) | H2O + Glycerophosphoserine => L-Serine + Glycerol-3-phosphate | cytosol | 3.1.4.46 | - | -
rxn08803: Lysophospholipase L1 (2-acylglycerophosphoethanolamine, n-C12:0) (periplasm) | H2O + 1-Acyl-sn-glycero-3-phosphoethanolamine dodecanoyl => H+ + Glycerophosphoethanolamine + ddca | cytosol | 3.1.1.5 | - | -
rxn08804: Lysophospholipase L1 (2-acylglycerophosphoethanolamine, n-C14:0) (periplasm) | H2O + 1-Acyl-sn-glycero-3-phosphoethanolamine tetradecanoyl => H+ + Glycerophosphoethanolamine + Myristic acid | cytosol | 3.1.1.5 | - | -
rxn08805: Lysophospholipase L1 (2-acylglycerophosphoethanolamine, n-C14:1) (periplasm) | H2O + 1-Acyl-sn-glycero-3-phosphoethanolamine tetradec-7-enoyl => H+ + Glycerophosphoethanolamine + tetradecenoate | cytosol | 3.1.1.5 | - | -
rxn08806: Lysophospholipase L1 (2-acylglycerophosphoethanolamine, n-C16:0) (periplasm) | H2O + 1-Acyl-sn-glycero-3-phosphoethanolamine hexadecanoyl => H+ + Palmitate + Glycerophosphoethanolamine | cytosol | 3.1.1.5 | - | -
rxn08807: Lysophospholipase L1 (2-acylglycerophosphoethanolamine, n-C16:1) (periplasm) | H2O + 1-Acyl-sn-glycero-3-phosphoethanolamine hexadec-9-enoyl => H+ + Glycerophosphoethanolamine + hexadecenoate | cytosol | 3.1.1.5 | - | -
rxn08808: Lysophospholipase L1 (2-acylglycerophosphoethanolamine, n-C18:0) (periplasm) | H2O + H+ + L-2-Lysophosphatidylethanolamine => Glycerophosphoethanolamine + ocdca | cytosol | 3.1.1.5 | - | -
rxn08809: Lysophospholipase L1 (2-acylglycerophosphoethanolamine, n-C18:1) (periplasm) | H2O + L-2-Lysophosphatidylethanolamine => H+ + Glycerophosphoethanolamine + octadecenoate | cytosol | 3.1.1.5 | - | -
rxn08810: Lysophospholipase L1 (2-acylglycerophosphoglycerol, n-C12:0) (periplasm) | H2O + 1-Acyl-sn-glycero-3-phosphoglycerol dodecanoyl => H+ + ddca + Glycerophosphoglycerol | cytosol | 3.1.1.5 | - | -
rxn08669: Glycerophosphodiester phosphodiesterase (Glycerophosphoglycerol) | H2O + Glycerophosphoglycerol => Glycerol-3-phosphate + Glycerol | cytosol | 3.1.4.46 | - | -
rxn08811: Lysophospholipase L1 (2-acylglycerophosphoglycerol, n-C14:0) (periplasm) | H2O + 1-Acyl-sn-glycero-3-phosphoglycerol tetradecanoyl => H+ + Glycerophosphoglycerol + Myristic acid | cytosol | 3.1.1.5 | - | -
rxn08812: Lysophospholipase L1 (2-acylglycerophosphoglycerol, n-C14:1) (periplasm) | H2O + 1-Acyl-sn-glycero-3-phosphoglycerol tetradec-7-enoyl => H+ + Glycerophosphoglycerol + tetradecenoate | cytosol | 3.1.1.5 | - | -
rxn08813: Lysophospholipase L1 (2-acylglycerophosphoglycerol, n-C16:0) (periplasm) | H2O + 1-Acyl-sn-glycero-3-phosphoglycerol hexadecanoyl => H+ + Palmitate + Glycerophosphoglycerol | cytosol | 3.1.1.5 | - | -
rxn08814: Lysophospholipase L1 (2-acylglycerophosphoglycerol, n-C16:1) (periplasm) | H2O + 1-Acyl-sn-glycero-3-phosphoglycerol hexadec-9-enoyl => H+ + Glycerophosphoglycerol + hexadecenoate | cytosol | 3.1.1.5 | - | -
rxn08815: Lysophospholipase L1 (2-acylglycerophosphoglycerol, n-C18:0) (periplasm) | H2O + 1-Acyl-sn-glycero-3-phosphoglycerol octadecanoyl => H+ + ocdca + Glycerophosphoglycerol | cytosol | 3.1.1.5 | - | -
rxn08816: Lysophospholipase L1 (2-acylglycerophosphoglycerol, n-C18:1) (periplasm) | H2O + 1-Acyl-sn-glycero-3-phosphoglycerol octadec-11-enoyl => H+ + Glycerophosphoglycerol + octadecenoate | cytosol | 3.1.1.5 | - | -
rxn08817: Lysophospholipase L2 (2-acylglycerophosphotidate, n-C12:0) | H2O + 2-dodecanoyl-sn-glycerol 3-phosphate => H+ + Glycerol-3-phosphate + ddca | cytosol | 3.1.1.5 | - | -
rxn08818: Lysophospholipase L2 (2-acylglycerophosphotidate, n-C14:0) | H2O + 2-tetradecanoyl-sn-glycerol 3-phosphate => H+ + Glycerol-3-phosphate + Myristic acid | cytosol | 3.1.1.5 | - | -
rxn08819: Lysophospholipase L2 (2-acylglycerophosphotidate, n-C14:1) | H2O + 2-tetradec-7-enoyl-sn-glycerol 3-phosphate => H+ + Glycerol-3-phosphate + tetradecenoate | cytosol | 3.1.1.5 | - | -
rxn08820: Lysophospholipase L2 (2-acylglycerophosphotidate, n-C16:0) | H2O + 2-hexadecanoyl-sn-glycerol 3-phosphate => H+ + Glycerol-3-phosphate + Palmitate | cytosol | 3.1.1.5 | - | -
rxn08821: Lysophospholipase L2 (2-acylglycerophosphotidate, n-C16:1) | H2O + 2-hexadec-9-enoyl-sn-glycerol 3-phosphate => H+ + Glycerol-3-phosphate + hexadecenoate | cytosol | 3.1.1.5 | - | -
rxn08822: Lysophospholipase L2 (2-acylglycerophosphotidate, n-C18:0) | H2O + 2-octadecanoyl-sn-glycerol 3-phosphate => H+ + Glycerol-3-phosphate + ocdca | cytosol | 3.1.1.5 | - | -
rxn08823: Lysophospholipase L2 (2-acylglycerophosphotidate, n-C18:1) | H2O + 2-octadec-11-enoyl-sn-glycerol 3-phosphate => H+ + Glycerol-3-phosphate + octadecenoate | cytosol | 3.1.1.5 | - | -
rxn08838: Lysophospholipase L2 (2-acylglycerophosphoethanolamine, n-C12:0) | H2O + 2-Acyl-sn-glycero-3-phosphoethanolamine dodecanoyl => H+ + Glycerophosphoethanolamine + ddca | cytosol | 3.1.1.5 | - | -
rxn08839: Lysophospholipase L2 (2-acylglycerophosphoethanolamine, n-C14:0) | H2O + 2-Acyl-sn-glycero-3-phosphoethanolamine tetradecanoyl => H+ + Glycerophosphoethanolamine + Myristic acid | cytosol | 3.1.1.5 | - | -
rxn08840: Lysophospholipase L2 (2-acylglycerophosphoethanolamine, n-C14:1) | H2O + 2-Acyl-sn-glycero-3-phosphoethanolamine tetradec-7-enoyl => H+ + Glycerophosphoethanolamine + tetradecenoate | cytosol | 3.1.1.5 | - | -
rxn08841: Lysophospholipase L2 (2-acylglycerophosphoethanolamine, n-C16:0) | H2O + 2-Acyl-sn-glycero-3-phosphoethanolamine (n-C16:0) => H+ + Palmitate + Glycerophosphoethanolamine | cytosol | 3.1.1.5 | - | -
rxn08842: Lysophospholipase L2 (2-acylglycerophosphoethanolamine, n-C16:1) | H2O + 2-Acyl-sn-glycero-3-phosphoethanolamine hexadec-9-enoyl => H+ + Glycerophosphoethanolamine + hexadecenoate | cytosol | 3.1.1.5 | - | -
rxn08843: Lysophospholipase L2 (2-acylglycerophosphoethanolamine, n-C18:0) | H2O + 2-Acyl-sn-glycero-3-phosphoethanolamine (n-C18:0) => H+ + Glycerophosphoethanolamine + ocdca | cytosol | 3.1.1.5 | - | -
rxn08844: Lysophospholipase L2 (2-acylglycerophosphoethanolamine, n-C18:1) | H2O + 2-Acyl-sn-glycero-3-phosphoethanolamine octadec-11-enoyl => H+ + Glycerophosphoethanolamine + octadecenoate | cytosol | 3.1.1.5 | - | -
rxn08845: Lysophospholipase L2 (2-acylglycerophosphoglycerol, n-C12:0) | H2O + 2-Acyl-sn-glycero-3-phosphoglycerol dodecanoyl => H+ + ddca + Glycerophosphoglycerol | cytosol | 3.1.1.5 | - | -
rxn08846: Lysophospholipase L2 (2-acylglycerophosphoglycerol, n-C14:0) | H2O + 2-Acyl-sn-glycero-3-phosphoglycerol tetradecanoyl => H+ + Glycerophosphoglycerol + Myristic acid | cytosol | 3.1.1.5 | - | -
rxn08847: Lysophospholipase L2 (2-acylglycerophosphoglycerol, n-C14:1) | H2O + 2-Acyl-sn-glycero-3-phosphoglycerol tetradec-7-enoyl => H+ + Glycerophosphoglycerol + tetradecenoate | cytosol | 3.1.1.5 | - | -
rxn08848: Lysophospholipase L2 (2-acylglycerophosphoglycerol, n-C16:0) | H2O + 2-Acyl-sn-glycero-3-phosphoglycerol hexadecanoyl => H+ + Palmitate + Glycerophosphoglycerol | cytosol | 3.1.1.5 | - | -
rxn08849: Lysophospholipase L2 (2-acylglycerophosphoglycerol, n-C16:1) | H2O + 2-Acyl-sn-glycero-3-phosphoglycerol hexadec-9-enoyl => H+ + Glycerophosphoglycerol + hexadecenoate | cytosol | 3.1.1.5 | - | -
rxn08850: Lysophospholipase L2 (2-acylglycerophosphoglycerol, n-C18:0) | H2O + 2-Acyl-sn-glycero-3-phosphoglycerol octadecanoyl => H+ + ocdca + Glycerophosphoglycerol | cytosol | 3.1.1.5 | - | -
rxn08851: Lysophospholipase L2 (2-acylglycerophosphoglycerol, n-C18:1) | H2O + 2-Acyl-sn-glycero-3-phosphoglycerol octadec-11-enoyl => H+ + Glycerophosphoglycerol + octadecenoate | cytosol | 3.1.1.5 | - | -
rxn08857: Lysyl-tRNA synthetase | ATP + L-Lysine + H+ + tRNA(Lys) => PPi + AMP + L-Lysine-tRNA (Lys) | cytosol | 6.1.1.6 | - | -
rxn08926: murein L,D-carboxypeptidase (murein5px4p) (periplasm) | H2O + two disacharide linked murein units, pentapeptide crosslinked tetrapeptide (A2pm->D-ala) (middle of chain) <=> Ala-Ala + two disacharide linked murein units, tripeptide crosslinked tetrapeptide (A2pm->D-ala) (middle of chain) | cytosol | 3.4.17.13 | - | -
rxn08928: murein L,D-carboxypeptidase (murein5p5p) (periplasm) | H2O + two linked disacharide pentapeptide murein units (uncrosslinked, middle of chain) <=> Ala-Ala + two linked disacharide pentapeptide and tripeptide murein units (uncrosslinked, middle of chain) | cytosol | 3.4.17.13 | - | -
rxn08930: murein L,D-carboxypeptidase (murein5px3p) (periplasm) | H2O + two disacharide linked murein units, pentapeptide corsslinked tripeptide (A2pm->A2pm) (middle of chain) <=> Ala-Ala + two disacharide linked murein units, tripeptide crosslinked tripeptide (A2pm->A2pm) (middle of chain) | cytosol | 3.4.17.13 | - | -
rxn09010: 5'-nucleotidase (dIMP) | H2O + dIMP => Phosphate + H+ + Deoxyinosine | cytosol | 3.1.3.5 | - | -
rxn09016: Nucleoside triphosphate tripolyhydrolase | H2O + GTP => H+ + Guanosine + Triphosphate | cytosol | 3.1.5.1 | - | -
rxn09176: polyphosphate kinase | ATP + Phosphate + H+ <=> ADP + PPi | cytosol | 2.7.4.1 | - | -
rxn09179: protoporphyrinogen oxidase (aerobic) | 1.5 O2 + ProtoporphyrinogenIX => 3 H2O + Protoporphyrin | cytosol | 1.3.3.4 | - | -
rxn12218: ferrochelatase | Fe2+ + Protoporphyrin <=> Heme + 2 H+ | cytosol | - | - | -
rxn09180: protoporphyrinogen oxidase (anaerobic) | 3 Fumarate + ProtoporphyrinogenIX => 3 Succinate + Protoporphyrin | cytosol | 1.3.3.4 | - | -
rxn09240: Sulfate adenyltransferase | H2O + ATP + GTP + Sulfate => Phosphate + PPi + GDP + APS | cytosol | 2.7.7.4 | - | -
rxn09398: glycogen synthase (UDPGlc) | UDP-glucose + glycogen(n-1) <=> UDP + Glycogen | cytosol | 2.4.1.11 | - | -
rxn08605: 1,4-alpha-glucan branching enzyme (glycogen -> bglycogen) | Glycogen <=> branching glycogen | cytosol | 2.4.1.18 | - | -
rxn09399: 1,4-alpha-glucan branching enzyme | Amylose <=> Glycogen | cytosol | 2.4.1.18 | - | -
rxn09412: glutamate-5-semialdehyde dehydrogenase | NADH + L-Glutamyl 5-phosphate <=> NAD + Phosphate + L-Glutamate5-semialdehyde | cytosol | 1.2.1.41 | - | -
rxn09445: fatty-acid--CoA ligase (n-C26:0), peroxisomal | ATP + CoA + H+ + hexacosanoate => PPi + AMP + Hexacosanoyl-CoA | cytosol | 6.2.1.3 | - | -
rxn09446: fatty-acid--CoA ligase (n-C24:0), peroxisomal | ATP + CoA + H+ + tetracosanoate => PPi + AMP + Lignoceroyl-CoA | cytosol | 6.2.1.3 | - | -
rxn09447: fatty-acid--CoA ligase (octadecynoate) | ATP + CoA + H+ + octadecynoate => PPi + AMP + Octadecynoyl-CoA | cytosol | 6.2.1.3 | - | -
rxn09473: 3-hydroxyacyl-CoA dehydratase (3-hydroxyhexacosyl-CoA), peroxisomal | H2O + trans-Hexacos-2-enoyl-CoA <=> (S)-3-Hydroxyhexacosyl-CoA | cytosol | 4.2.1.17 | - | -
rxn09531: biotin synthase | S + Dethiobiotin => 2 H+ + BIOT | cytosol | 2.8.1.6 | - | -
rxn09888: cytosine 5-methyltransferase | S-Adenosyl-L-methionine + Cytosine => S-Adenosyl-homocysteine + H+ + 5-Methylcytosine | cytosol | 2.1.1.37 | - | -
rxn09889: dihydroxy-acid dehydratase (2,3-dihydroxy-3-methylpentanoate) | 2,3-Dihydroxy-3-methylvalerate => H2O + (R)-2-Oxo-3-methylpentanoate | cytosol | 4.2.1.9 | - | -
rxn09991: 3-phytase | H2O + Phytate => Phosphate + H+ + Inositol 1,3,4,5,6-pentakisphosphate | cytosol | 3.1.3.8 | - | -
rxn09995: xylan 1,4-beta-xylosidase | H2O + 1,4-beta-D-Xylan <=> Xylose | cytosol | 3.2.1.37 | - | -
rxn10019: fatty-acid--CoA ligase (Iso-C16:1) | ATP + CoA + Fatty acid (Iso-C16:1) => PPi + AMP + Iso-C16:1 CoA | cytosol | 6.2.1.3 | - | -
rxn10020: fatty-acid--CoA ligase (anteiso-C17:1) | ATP + CoA + Fatty acid (Anteiso-C17:1) => PPi + AMP + Anteiso-C17:1 CoA | cytosol | 6.2.1.3 | - | -
rxn10021: fatty-acid--CoA ligase (Iso-C17:1) | ATP + CoA + Fatty acid (Iso-C17:1) => PPi + AMP + Iso-C17:1 CoA | cytosol | 6.2.1.3 | - | -
rxn10054: dCMP deaminase (CMP) | H2O + CMP + H+ => NH3 + UMP | cytosol | 3.5.4.12 | - | -
rxn10056: NAD kinase (GTP) | NAD + GTP => NADP + GDP | cytosol | 2.7.1.23 | - | -
rxn10058: NAD kinase (dGTP) | NAD + dGTP => NADP + dGDP | cytosol | 2.7.1.23 | - | -
rxn10060: NAD kinase (dTTP) | NAD + TTP => NADP + dTDP | cytosol | 2.7.1.23 | - | -
rxn10075: 2,3-diketo-5-methylthio-1-phosphopentane degradation reaction | 3 H2O + 2,3-diketo5-methylthio-1-phosphopentane => Phosphate + Formate + 7 H+ + 4-methylthio 2-oxobutyrate | cytosol | - | - | -
rxn10091: cob(I)alamin adenosyltransferase | H2O + ATP + Cbl <=> Phosphate + PPi + Calomide | cytosol | 2.5.1.17 | - | -
rxn10192: CDP-glycerol:poly(glycerophosphate) glycerophosphotransferase | 45 CDPglycerol + N-Acetyl-beta-D-mannosaminyl-1,4-N-acetyl-D- glucosaminyldiphosphoundecaprenol => 45 CMP + Prenol-45n teichoic acid | cytosol | 2.7.8.12 | - | -
rxn10232: isoheptadecanoyl-phosphatidylserine decarboxylase | CO2 + Diisoheptadecanoylphosphatidylethanolamine => 2 H+ + Diisoheptadecanoylphosphatidylserine | cytosol | 4.1.1.65 | - | -
rxn10233: anteisoheptadecanoyl-phosphatidylserine decarboxylase | CO2 + Dianteisoheptadecanoylphosphatidylethanolamine => 2 H+ + Dianteisoheptadecanoylphosphatidylserine | cytosol | 4.1.1.65 | - | -
rxn10234: isotetradecanoyl-phosphatidylserine decarboxylase | CO2 + Diisotetradecanoylphosphatidylethanolamine => 2 H+ + Diisotetradecanoylphosphatidylserine | cytosol | 4.1.1.65 | - | -
rxn10235: isopentadecanoyl-phosphatidylserine decarboxylase | CO2 + Diisopentadecanoylphosphatidylethanolamine => 2 H+ + Diisopentadecanoylphosphatidylserine | cytosol | 4.1.1.65 | - | -
rxn10236: anteisopentadecanoyl-phosphatidylserine decarboxylase | CO2 + Dianteisopentadecanoylphosphatidylethanolamine => 2 H+ + Dianteisopentadecanoylphosphatidylserine | cytosol | 4.1.1.65 | - | -
rxn10237: isohexadecanoyl-phosphatidylserine decarboxylase | CO2 + Diisohexadecanoylphosphatidylethanolamine => 2 H+ + Diisohexadecanoylphosphatidylserine | cytosol | 4.1.1.65 | - | -
rxn10253: isoheptadecanoyl-Diacylglycerol kinase | ATP + 1,2-Diisoheptadecanoyl-sn-glycerol => ADP + 1,2-diisoheptadecanoyl-sn-glycerol 3-phosphate | cytosol | 2.7.1.107 | - | -
rxn10254: anteisoheptadecanoyl-Diacylglycerol kinase | ATP + 1,2-Dianteisoheptadecanoyl-sn-glycerol => ADP + 1,2-dianteisoheptadecanoyl-sn-glycerol 3-phosphate | cytosol | 2.7.1.107 | - | -
rxn10255: isotetradecanoyl-Diacylglycerol kinase | ATP + 1,2-Diisotetradecanoyl-sn-glycerol => ADP + 1,2-diisotetradecanoyl-sn-glycerol 3-phosphate | cytosol | 2.7.1.107 | - | -
rxn10256: isopentadecanoyl-Diacylglycerol kinase | ATP + 1,2-Diisopentadecanoyl-sn-glycerol => ADP + 1,2-diisopentadecanoyl-sn-glycerol 3-phosphate | cytosol | 2.7.1.107 | - | -
rxn10257: anteisopentadecanoyl-Diacylglycerol kinase | ATP + 1,2-Dianteisopentadecanoyl-sn-glycerol => ADP + 1,2-dianteisopentadecanoyl-sn-glycerol 3-phosphate | cytosol | 2.7.1.107 | - | -
rxn10258: isohexadecanoyl-Diacylglycerol kinase | ATP + 1,2-Diisohexadecanoyl-sn-glycerol => ADP + 1,2-diisohexadecanoyl-sn-glycerol 3-phosphate | cytosol | 2.7.1.107 | - | -
rxn10289: palmitoyl-lipoteichoic acid synthesis (n=24), linked, unsubstituted | 24 CDPglycerol + Diglucosyl-1,2 dipalmitoylglycerol => 24 CMP + Palmitoyllipoteichoic acid (n=24), linked, unsubstituted | cytosol | 2.7.8.12 | - | -
rxn10290: myristoyl-lipoteichoic acid synthesis (n=24), linked, unsubstituted | 24 CDPglycerol + Diglucosyl-1,2 dimyristoylglycerol => 24 CMP + Myristoyllipoteichoic acid (n=24), linked, unsubstituted | cytosol | 2.7.8.12 | - | -
rxn10291: stearoyl-lipoteichoic acid synthesis (n=24), linked, unsubstituted | 24 CDPglycerol + Diglucosyl-1,2 distearoylglycerol => 24 CMP + Stearoyllipoteichoic acid (n=24), linked, unsubstituted | cytosol | 2.7.8.12 | - | -
rxn10292: isoheptadecanoyl-lipoteichoic acid synthesis (n=24), linked, unsubstituted | 24 CDPglycerol + Diglucosyl-1,2 diisoheptadecanoylglycerol => 24 CMP + Isoheptadecanoyllipoteichoic acid (n=24), linked, unsubstituted | cytosol | 2.7.8.12 | - | -
rxn10293: anteisoheptadecanoyl-lipoteichoic acid synthesis (n=24), linked, unsubstituted | 24 CDPglycerol + Diglucosyl-1,2 dianteisoheptadecanoylglycerol => 24 CMP + Anteisoheptadecanoyllipoteichoic acid (n=24), linked, unsubstituted | cytosol | 2.7.8.12 | - | -
rxn10294: isotetradecanoyl-lipoteichoic acid synthesis (n=24), linked, unsubstituted | 24 CDPglycerol + Diglucosyl-1,2 diisotetradecanoylglycerol => 24 CMP + Isotetradecanoyllipoteichoic acid (n=24), linked, unsubstituted | cytosol | 2.7.8.12 | - | -
rxn10295: isopentadecanoyl-lipoteichoic acid synthesis (n=24), linked, unsubstituted | 24 CDPglycerol + Diglucosyl-1,2 diisopentadecanoylglycerol => 24 CMP + Isopentadecanoyllipoteichoic acid (n=24), linked, unsubstituted | cytosol | 2.7.8.12 | - | -
rxn10296: anteisopentadecanoyl-lipoteichoic acid synthesis (n=24), linked, unsubstituted | 24 CDPglycerol + Diglucosyl-1,2 dianteisopentadecanoylglycerol => 24 CMP + Anteisopentadecanoyllipoteichoic acid (n=24), linked, unsubstituted | cytosol | 2.7.8.12 | - | -
rxn10297: isohexadecanoyl-lipoteichoic acid synthesis (n=24), linked, unsubstituted | 24 CDPglycerol + Diglucosyl-1,2 diisohexadecanoylglycerol => 24 CMP + Isohexadecanoyllipoteichoic acid (n=24), linked, unsubstituted | cytosol | 2.7.8.12 | - | -
rxn10404: fatty-acid--CoA ligase (Iso-C14:0) | ATP + CoA + H+ + fa1 => PPi + AMP + Iso-C14:0 CoA | cytosol | 6.2.1.3 | - | -
rxn10405: fatty-acid--CoA ligase (anteiso-C15:0) | ATP + CoA + H+ + fa4 => PPi + AMP + Anteiso-C15:0 CoA | cytosol | 6.2.1.3 | - | -
rxn10406: fatty-acid--CoA ligase (Iso-C15:0) | ATP + CoA + H+ + fa3 => PPi + AMP + Iso-C15:0 CoA | cytosol | 6.2.1.3 | - | -
rxn10407: fatty-acid--CoA ligase (Iso-C16:0) | ATP + CoA + H+ + fa6 => PPi + AMP + Iso-C16:0 CoA | cytosol | 6.2.1.3 | - | -
rxn10408: fatty-acid--CoA ligase (anteiso-C17:0) | ATP + CoA + H+ + fa12 => PPi + AMP + Anteiso-C17:0 CoA | cytosol | 6.2.1.3 | - | -
rxn10409: fatty-acid--CoA ligase (Iso-C17:0) | ATP + CoA + H+ + fa11 => PPi + AMP + Iso-C17:0 CoA | cytosol | 6.2.1.3 | - | -
rxn11213: 3-dehydroquinate dehydratase | 5-Dehydroquinate => H2O + 5-Dehydroshikimate | cytosol | - | - | -
rxn01741: Shikimate:NADP+ 5-oxidoreductase | NADPH + H+ + 5-Dehydroshikimate => NADP + Shikimate | cytosol | 1.1.1.25 | - | -
rxn11548: S-Adenosyl-L-methionine:tRNA (guanine-N1-)-methyltransferase | S-Adenosyl-L-methionine + tRNA guanine => S-Adenosyl-homocysteine + H+ + tRNA containing N1-methylguanine | cytosol | 2.1.1.31 | - | -
rxn11550: S-Adenosyl-L-methionine:tRNA (guanine-N7-)-methyltransferase | S-Adenosyl-L-methionine + tRNA guanine => S-Adenosyl-homocysteine + tRNA containing N7-methylguanine | cytosol | 2.1.1.33 | - | -
rxn11599 | H2O + Penicillin G => H+ + Benzylpenicilloic acid | cytosol | 3.5.2.6 | - | -
rxn12709: 4-oxalmesaconate isomerase | 4-oxalomesaconate (keto form) <=> 4-Carboxy-2-hydroxyhexa-2,4-dienedioate | cytosol | 5.3.3.10 | - | -
rxn03092: 4-Carboxy-2-oxo-3-hexenedioate delta2,delta4-2-oxo,delta3-isomerase | 4-Carboxy-2-hydroxyhexa-2,4-dienedioate => 4-Carboxy-2-oxo-3-hexenedioate | cytosol | 5.3.3.10 | - | -
rxn13420: 3-Hydroxybutyryl-CoA-hydratase | H2O + Crotonyl-CoA <=> 3-Hydroxybutyryl-CoA | cytosol | - | - | -
rxn13421: 3-Hydroxybutyryl-CoA-reductase | NAD + 3-Hydroxybutyryl-CoA <=> NADH + H+ + Acetoacetyl-CoA | cytosol | - | - | -
rxn13741: proline oxidase | L-Proline + Ubiquinone-8 => H+ + 1-Pyrroline-5-carboxylate + Ubiquinol-8 | cytosol | 1.5.1.2 | - | -
rxn13936: Peptidoglycan subunit synthesis | 2 Undecaprenyl-diphospho-N-acetylmuramoyl--N-acetylglucosamine-L-ala-D-glu-meso-2-6-diaminopimeloyl-D-ala-D-ala => 2 H+ + 2 Bactoprenyl diphosphate + two linked disacharide pentapeptide murein units (uncrosslinked, middle of chain) | cytosol | - | - | -
rxn14132: [enzyme]-S-sulfanylcysteine:tRNA-uridine sulfurtransferase(ATP-hydrolysing) | ATP + tRNA uridine + C15812 <=> PPi + AMP + C15811 + tRNA containing s2U | cytosol | 2.8.1.4 | - | -
rxn14160: D-gluconate:NADP+ 2-oxidoreductase | NADPH + H+ + 2-Keto-D-gluconic acid => NADP + GLCN | cytosol | 1.1.1.215 | - | -
rxn14173: Nitrite:(acceptor) oxidoreductase | 2 H+ + 2 Cytochrome c2+ + Nitrate => H2O + Nitrite + 2 Cytochrome c3+ | cytosol | 1.7.99.4 | - | -
rxn14235: 3,4-dihydroxy-L-phenylalanine:oxygen 4,5-oxidoreductase(decyclizing) | O2 + L-Dopa => 4,5-seco-Dopa | cytosol | 1.13.11.- | - | -